One subsystem of output_orthofinder_from_HS (PaulineGHG/aucomana), a genome-scale metabolic model of an organism or community that the file does not name: 4 reactions and 23 genes.

reaction | equation | compartment | EC | gene rule | PMID
putative tagatose-6-phosphate kinase | D-tagatofuranose 6-phosphate + ATP → H+ + D-tagatofuranose 1,6-bisphosphate + ADP | cytosol | - | SF2157 | -
D-tagatose-bisphosphate aldolase, class II, non-catalytic subunit | D-tagatofuranose 1,6-bisphosphate → glycerone phosphate + D-glyceraldehyde 3-phosphate | cytosol | - | SF3167 | -
PTS system, glucitol/sorbitol-specific, IIB component | an [HPr protein]-Nπ-phospho-L-histidine [cytosol] + galactitol [extracellular] → galactitol 1-phosphate [cytosol] + an [HPr]-L-histidine [cytosol] | several | - | (SF1105) or (SF1488) or (SF2483) or (SF0614) or (SF3780) or (SF2155) or (SF2252) or (SF1645) or (SF4349) or (SF2470) or (SF3168) or (SF1411) or (SF2472) or (SF4250) or (SF3976) or (SF2156) or (SF2726) or (SF3977) or (SF3733) or (SF3633) | -
galactitol-1-phosphate 5-dehydrogenase | galactitol 1-phosphate + NAD+ ⇌ keto-D-tagatose 6-phosphate + NADH + H+ | cytosol | - | SF2151 | -

Genes: SF2151, SF3167, SF2157, SF1105, SF1488, SF2483, SF0614, SF3780, SF2155, SF2252, SF1645, SF4349, SF2470, SF3168, SF1411, SF2472, SF4250, SF3976, SF2156, SF2726, SF3977, SF3733, SF3633

Subsystem: galactitol degradation